One subsystem of Lactobacillus agilis strain La3 (Tjmoutinho/Lactobacillus), a genome-scale metabolic model of Ligilactobacillus agilis: 11 reactions and 11 genes.
The model file names no subsystems; reactions are grouped by the subsystem or pathway that their identifiers have in BiGG, VMH, KEGG or MetaCyc, so a group may be only a fragment of its pathway.

reaction | equation | compartment | EC | gene rule | PMID
Methylthioadenosine methylthioribohydrolase | H2O + 5-Methylthioadenosine <=> Adenine + 5-Methylthio-D-ribose | cytosol | 3.2.2.16, 3.2.2.9 | 1601_._9_._peg_._1156 and 1601_._9_._peg_._1156 | -
S-Adenosyl-L-homocysteine homocysteinylribohydrolase | H2O + S-Adenosyl-homocysteine <=> Adenine + S-Ribosylhomocysteine | cytosol | 3.2.2.9 | 1601_._9_._peg_._1156 and 1601_._9_._peg_._1156 | -
O3-acetyl-L-serine:hydrogen-sulfide 2-amino-2-carboxyethyltransferase | H2S + O-Acetyl-L-serine => Acetate + L-Cysteine | cytosol | 2.5.1.47, 2.5.1.65 | 1601_._9_._peg_._2039 | -
Acetyl-CoA:L-homoserine O-acetyltransferase | Acetyl-CoA + L-Homoserine => CoA + O-Acetyl-L-homoserine | cytosol | 2.3.1.31 | 1601_._9_._peg_._1 or 1601_._9_._peg_._2162 | -
O-acetyl-L-homoserine acetate-lyase (L-homocysteine forming) | H2S2O3 + O-Acetyl-L-homoserine + trdrd => Acetate + H+ + Sulfite + Homocysteine + trdox | cytosol | - | 1601_._9_._peg_._92 | -
S-Adenosyl-L-methionine:L-homocysteine S-methyltransferase | S-Adenosyl-L-methionine + Homocysteine => S-Adenosyl-homocysteine + L-Methionine + H+ | cytosol | 2.1.1.10 | 1601_._9_._peg_._1880 | -
ATP:L-methionine S-adenosyltransferase | H2O + ATP + L-Methionine => Phosphate + PPi + S-Adenosyl-L-methionine + H+ | cytosol | 2.5.1.6 | 1601_._9_._peg_._394 | -
O-acetyl-L-homoserine:hydrogen sulfide S-(3-amino-3-carboxypropyl)transferase | H2S + O-Acetyl-L-homoserine => Acetate + Homocysteine | cytosol | 2.5.1.49, 4.2.99.10 | 1601_._9_._peg_._92 | -
3-Mercaptolactate:NAD+ oxidoreductase | NAD + 3-Mercaptolactate <=> NADH + H+ + Mercaptopyruvate | cytosol | 1.1.1.27 | 1601_._9_._peg_._1514 or 1601_._9_._peg_._33 | -
Succinyl-CoA:L-homoserine O-succinyltransferase | Succinyl-CoA + L-Homoserine => CoA + O-Succinyl-L-homoserine | cytosol | 2.3.1.46 | 1601_._9_._peg_._2038 or 1601_._9_._peg_._91 | -
O4-succinyl-L-homoserine:hydrogen sulfide S-(3-amino-3-carboxypropyl)transferase | H2S + O-Succinyl-L-homoserine => Succinate + Homocysteine | cytosol | 2.5.1.-, 2.5.1.48 | 1601_._9_._peg_._92 | -

Genes: 1601_._9_._peg_._1156, 1601_._9_._peg_._1880, 1601_._9_._peg_._2039, 1601_._9_._peg_._92, 1601_._9_._peg_._394, 1601_._9_._peg_._1, 1601_._9_._peg_._2162, 1601_._9_._peg_._1514, 1601_._9_._peg_._33, 1601_._9_._peg_._2038, 1601_._9_._peg_._91

Subsystem: Cysteine and methionine metabolism